Phenylalanine metabolism in Listeria monocytogenes Finland 1988
Subsystem of AGORA 1.03 Listeria monocytogenes Finland 1988, a genome-scale metabolic model of Listeria monocytogenes Finland 1988. It holds 11 reactions and 13 genes.

- D-Erythrose 4-phosphate + H2O + Phosphoenolpyruvate → 2-Dehydro-3-deoxy-D-arabino-heptonate 7-phosphate + phosphate in the cytosol. 3-deoxy-D-arabino-heptulosonate 7-phosphate synthetase (EC 2.5.1.54), encoded by 393127.9.peg.1609.
- 2-Dehydro-3-deoxy-D-arabino-heptonate 7-phosphate → 3-Dehydroquinate + phosphate in the cytosol. 3-dehydroquinate synthase (EC 4.2.3.4), encoded by 393127.9.peg.1944.
- 3-Dehydroquinate → 3-Dehydroshikimate + H2O in the cytosol. 3-dehydroquinate dehydratase, irreversible (EC 4.2.1.10), encoded by 393127.9.peg.486.
- 3-Dehydroshikimate + H+ + NADPH ⇌ NADP+ + Shikimate in the cytosol. shikimate dehydrogenase (EC 1.1.1.25, 1.1.1.282), encoded by (393127.9.peg.485 or 393127.9.peg.2261) or 393127.9.peg.1498.
- ATP + Shikimate → ADP + H+ + Shikimate 5-phosphate in the cytosol. shikimate kinase (EC 2.7.1.71), encoded by 393127.9.peg.1764.
- Phosphoenolpyruvate + Shikimate 5-phosphate ⇌ 5-O-(1-Carboxyvinyl)-3-phosphoshikimate + phosphate in the cytosol. 3-phosphoshikimate 1-carboxyvinyltransferase (EC 2.5.1.19), encoded by 393127.9.peg.1940.
- 5-O-(1-Carboxyvinyl)-3-phosphoshikimate → chorismate + phosphate in the cytosol. chorismate synthase (EC 4.2.3.5), encoded by 393127.9.peg.1945.
- chorismate → Prephenate in the cytosol. chorismate mutase (EC 5.4.99.5), encoded by 393127.9.peg.1609 or 393127.9.peg.1943.
- L-Arogenate + Oxaloacetate ⇌ L-aspartate(1-) + Prephenate in the cytosol. L-arogenate:2-oxoglutarate aminotransferase, encoded by 393127.9.peg.2334 or 393127.9.peg.1942.
- H+ + Prephenate → CO2 + H2O + keto-phenylpyruvate in the cytosol. prephenate dehydratase (EC 4.2.1.51, 4.2.1.91), encoded by 393127.9.peg.1545.
- 2-Oxoglutarate + L-phenylalanine ⇌ L-glutamate(1-) + keto-phenylpyruvate in the cytosol. Phenylalanine Transaminase (EC 2.6.1.1, 2.6.1.5, 2.6.1.57), encoded by 393127.9.peg.1942 and (393127.9.peg.1942 or 393127.9.peg.2334).